Exchange/demand reaction in Acinetobacter baumannii Ab11111
Subsystem of AGORA2 Acinetobacter baumannii Ab11111, a genome-scale metabolic model of Acinetobacter baumannii Ab11111, version 2.01. It holds 156 reactions and 106 genes.

- ATP + Water -> ADP + proton + hydrogenphosphate in the cytosol. Demand for ATP, Cytosolic, no gene assigned.
- -> DNA replication in the cytosol. DNA replication, encoded by W9G_RS19755 and W9G_RS19745 and W9G_RS20880 and W9G_RS15105 and unknown gene and (W9G_RS08900 or W9G_RS15625 or W9G_RS08890) and unknown gene and W9G_RS05245 and W9G_RS21735 and W9G_RS04635 and W9G_RS04640 and unknown gene and W9G_RS19555 and unknown gene and W9G_RS04650 and W9G_RS04885 and unknown gene and W9G_RS19690 and W9G_RS21380 and W9G_RS19685 and W9G_RS22620 and W9G_RS05645 and W9G_RS09355.
- -> Protein biosynthesis in the cytosol. Protein biosynthesis, encoded by W9G_RS06715 and W9G_RS04630 and W9G_RS06820 and W9G_RS06495 and W9G_RS19425 and W9G_RS06735 and W9G_RS17295 and unknown gene and W9G_RS06295 and W9G_RS06810 and W9G_RS06800 and W9G_RS07135 and W9G_RS04700 and W9G_RS14915 and W9G_RS06750 and W9G_RS07435 and W9G_RS07130 and W9G_RS06490 and W9G_RS06775 and (W9G_RS21635 or W9G_RS10180) and W9G_RS06780 and W9G_RS04735 and W9G_RS20590 and W9G_RS11475 and W9G_RS06050 and W9G_RS06705 and W9G_RS08000 and W9G_RS20640 and W9G_RS06725 and W9G_RS06785 and W9G_RS06740 and W9G_RS10705 and W9G_RS06760 and W9G_RS19850 and W9G_RS06280 and W9G_RS20555 and W9G_RS22895 and W9G_RS08275 and W9G_RS22160 and W9G_RS08260 and W9G_RS06695 and W9G_RS06710 and W9G_RS06745 and W9G_RS06755 and W9G_RS08195 and W9G_RS06720 and W9G_RS06730 and W9G_RS22155 and W9G_RS20615 and W9G_RS06690 and W9G_RS19430 and W9G_RS11470 and W9G_RS06685 and W9G_RS06770 and W9G_RS20595 and W9G_RS07995 and unknown gene and W9G_RS20620 and W9G_RS08405 and W9G_RS21775 and W9G_RS21335 and W9G_RS11100 and W9G_RS06700 and W9G_RS11480 and W9G_RS19665 and W9G_RS16930 and W9G_RS18680 and W9G_RS21060 and W9G_RS06805 and W9G_RS22165 and W9G_RS07990 and W9G_RS20870 and W9G_RS08255 and W9G_RS21330 and W9G_RS06765 and W9G_RS23480 and W9G_RS06795.
- -> RNA transcription in the cytosol. RNA transcription, encoded by W9G_RS06290 and W9G_RS08325 and W9G_RS04625 and unknown gene and W9G_RS07275 and W9G_RS21890 and unknown gene and W9G_RS10625 and W9G_RS22150 and W9G_RS22145 and W9G_RS06815 and W9G_RS09710 and unknown gene.
Boundary reactions, cytosol, leaves the system: 4-Hydroxy-benzyl alcohol; 5-deoxyribose; 5-Methylthio-D-ribose; S-Adenosyl-4-methylthio-2-oxobutanoate; Sodium; Biotin; 5-Deoxyadenosine; [ThiS protein].
Boundary reactions, extracellular space, both ways: 2-Hydroxyphenylacetate; 4-Aminobutanoate; 4-hydroxyphenylacetate; 7-Aminoclonazepam; Malonate; L-cysteate(1-); Acetate; Acetoacetate; Acetaldehyde; N-acetyl-D-glucosamine; Adenine; Adenosylcobalamin; 2-Oxoglutarate; D-alanine; L-alanine; L-alanyl-L-aspartate; L-alanyl-L-glutamine; L-alanyl-L-glutamate; L-alanylglycine; L-alanyl-L-histidine; L-alanyl-L-leucine; L-alanyl-L-threonine; Allantoin; 7-Amino Nitrozepam; Arbutin; L-arginine; L-aspartate; (R)-3-hydroxybutyrate; Butyrate; butanesulfonate; calcium(2+); Cob(I)alamin; Cob(II)alamin; Cadmium; L-cysteinylglycine; Chloramphenicol; Choline; Citrate; Chloride; Carbon dioxide; Co2+; cytosine; Cu2+; Cyanate; Clonazepam; ethanesulfonate; Ethanol; Fe2+; Fe3+; Ferrichrome; D-Fructose; Fumarate; D-Galactonate; galactitol; D-Glucosamine; glycolaldehyde; D-glucose; L-glutamate; Glycine; Glycyl-L-asparagine; Glycyl-L-aspartate; glycine betaine; Gly-Cys; Glycyl-L-glutamine; Glycyl-L-glutamate; Glycylleucine; Glycyl-L-methionine; Glycylphenylalanine; Glycylproline; Glycyl-L-tyrosine; proton; Water; Hexadecanoate (n-C16:0); hexanesulfonate; Hg2+; L-histidine; Hypoxanthine; L-isoleucine; Isethionic acid; potassium; D-lactate; L-lactate; L-leucine; L-lysine; L-malate; Maltose; D-Mannose; methanol; D-Methionine; L-methionine; L-methionyl-L-alanine; L-methionine-R-sulfoxide; L-Methionine Sulfoxide; magnesium; Mn2+; D-Mannitol; 3-(n-Morpholino)Propanesulfonic Acid; Menaquinone 8; methanesulfonate; Sodium; Nicotinate; Nitrosochloramphenicol; Ammonium; Nitrite; Nitrate; Nitrazepam, Benzalin, Neozepam; O2; octadecanoate (n-C18:0); Ornithine; oxalate(2-); phenylacetate; Lead; L-phenylalanine; Protoheme; keto-phenylpyruvate; hydrogenphosphate; Pimelate; (R)-Pantothenate; Diphosphate; L-proline; Riboflavin; Salicin; D-glucitol; D-serine; L-serine; sulfate; Spermidine; Succinate; Sucrose; sulfoacetate; Taurine; Thiamin; Trehalose; L-tryptophan; thiosulfate(2-); tetradecanoate (n-C14:0); L-tyrosine; uracil; L-valine; Xanthine; Zinc.
Boundary reactions, cytosol, both ways: Produced biomass; Sulfur; Thiocarboxy-[ThiS protein].